# Glycolysis / Gluconeogenesis - Candidatus Karelsulcia muelleri GWSS
KEGG pathway smg00010
Organism: Candidatus Karelsulcia muelleri GWSS (Prokaryotes > Bacteria > Bacteroidota > Karelsulcia)
The steps and any description are KEGG's general ones. This genome's genes are matched to them by orthology.
Class: Metabolism > Carbohydrate metabolism

Pyruvate oxidation, pyruvate => acetyl-CoA (module M00307, complete in this genome):
1. Pyruvate + Thiamin diphosphate => 2-(alpha-Hydroxyethyl)thiamine diphosphate. Pyruvate + Thiamin diphosphate <=> 2-(alpha-Hydroxyethyl)thiamine diphosphate + CO2 (R00014, EC 1.2.4.1). Catalysed by pyruvate dehydrogenase E1 component subunit alpha: acoA (SMGWSS_254); pyruvate dehydrogenase E1 component subunit beta: acoB (SMGWSS_212).
2. 2-(alpha-Hydroxyethyl)thiamine diphosphate + Enzyme N6-(lipoyl)lysine <=> [Dihydrolipoyllysine-residue acetyltransferase] S-acetyldihydrolipoyllysine + Thiamin diphosphate (R03270, EC 1.2.4.1). Catalysed by pyruvate dehydrogenase E1 component subunit alpha: acoA; pyruvate dehydrogenase E1 component subunit beta: acoB.
3. [Dihydrolipoyllysine-residue acetyltransferase] S-acetyldihydrolipoyllysine <=> Acetyl-CoA + Enzyme N6-(dihydrolipoyl)lysine. Acetyl-CoA + Enzyme N6-(dihydrolipoyl)lysine <=> CoA + [Dihydrolipoyllysine-residue acetyltransferase] S-acetyldihydrolipoyllysine (R02569, EC 2.3.1.12). Catalysed by pyruvate dehydrogenase E2 component (dihydrolipoyllysine-residue acetyltransferase): aceF (SMGWSS_255).
  Alternative to steps 1-3: Pyruvate => Acetyl-CoA. Pyruvate + CoA + NAD+ <=> Acetyl-CoA + CO2 + NADH + H+ (R00209, EC 1.2.1.104). Catalysed by pyruvate dehydrogenase E1 component subunit alpha: acoA; pyruvate dehydrogenase E1 component subunit beta: acoB; dihydrolipoyl dehydrogenase: lpdA (SMGWSS_103), lpdA (SMGWSS_182); pyruvate dehydrogenase E2 component (dihydrolipoyllysine-residue acetyltransferase): aceF. Alternatively: 2 Reduced ferredoxin + Acetyl-CoA + CO2 + 2 H+ <=> 2 Oxidized ferredoxin + Pyruvate + CoA (R01196, EC 1.2.7.11). Catalysed by 2-oxoglutarate/2-oxoacid ferredoxin oxidoreductase subunit alpha: korA (SMGWSS_158); 2-oxoglutarate/2-oxoacid ferredoxin oxidoreductase subunit beta: korB (SMGWSS_048).
4. Enzyme N6-(dihydrolipoyl)lysine <=> Enzyme N6-(lipoyl)lysine. Enzyme N6-(dihydrolipoyl)lysine + NAD+ <=> Enzyme N6-(lipoyl)lysine + NADH + H+ (R07618, EC 1.8.1.4). Catalysed by dihydrolipoyl dehydrogenase: lpdA.

Further reactions:
  D-Glyceraldehyde 3-phosphate <=> 3-Phospho-D-glyceroyl phosphate. D-Glyceraldehyde 3-phosphate + Orthophosphate + NAD+ <=> 3-Phospho-D-glyceroyl phosphate + NADH + H+ (R01061, EC 1.2.1.12). Catalysed by glyceraldehyde 3-phosphate dehydrogenase (phosphorylating): gapA (SMGWSS_257).

Modules complete in this genome:
  Pyruvate oxidation, pyruvate => acetyl-CoA (M00307)
